Eubacterium_SEED_model (itsamit/BovineGut): Galactose metabolism
Organism: an organism or community that the file does not name
16 reactions and 21 genes.
The model file names no subsystems; reactions are grouped by the subsystem or pathway that their identifiers have in BiGG, VMH, KEGG or MetaCyc, so a group may be only a fragment of its pathway.

1. 3 O alpha D Galactosyl 1D myo inositol galactohydrolase, EC 3.2.1.22
   H2O + Galactinol <-> Galactose + L-Inositol  (cytosol_0)
   Genes: fig|6666666.1032887.peg.1023

2. Epimelibiose galactohydrolase, EC 3.2.1.22
   H2O + Epimelibiose <-> Galactose + D-Mannose  (cytosol_0)
   Genes: fig|6666666.1032887.peg.1023

3. melibiose galactohydrolase, EC 3.2.1.22
   H2O + Melibiose <-> D-Glucose + Galactose  (cytosol_0)
   Genes: fig|6666666.1032887.peg.2971 or fig|6666666.1032887.peg.1999 or fig|6666666.1032887.peg.1991 or fig|6666666.1032887.peg.1533 or fig|6666666.1032887.peg.3028 or fig|6666666.1032887.peg.1023

4. Galactosylglycerol galactohydrolase, EC 3.2.1.22
   H2O + Galactosylglycerol <-> Glycerol + Galactose  (cytosol_0)
   Genes: fig|6666666.1032887.peg.1023

5. ATP:D-galactose 1-phosphotransferase, EC 2.7.1.6
   ATP + Galactose <-> ADP + H+ + D-Galactose 1-phosphate  (cytosol_0)
   Genes: fig|6666666.1032887.peg.824

6. UTP alpha D galactose 1 phosphate uridylyltransferase, EC 2.7.7.10
   UTP + D-Galactose 1-phosphate <-> PPi + UDP-galactose  (cytosol_0)
   Genes: fig|6666666.1032887.peg.823

7. UDPglucose 4-epimerase, EC 5.1.3.2
   UDP-glucose <-> UDP-galactose  (cytosol_0)
   Genes: fig|6666666.1032887.peg.1353 or fig|6666666.1032887.peg.3285 or fig|6666666.1032887.peg.2795 or fig|6666666.1032887.peg.1852 or fig|6666666.1032887.peg.1370

8. UDP-D-galactopyranose furanomutase, EC 5.4.99.9
   UDP-galactose <-> UDP-D-galacto-1,4-furanose  (cytosol_0)
   Genes: fig|6666666.1032887.peg.2799

9. Melibiitol galactohydrolase, EC 3.2.1.22
   H2O + Melibiitol <-> Galactose + Sorbitol  (cytosol_0)
   Genes: fig|6666666.1032887.peg.1023

10. D-Galactose 6-phosphate ketol-isomerase, EC 5.3.1.26
   6-Phospho-D-galactose <-> D-Tagatose 6-phosphate  (cytosol_0)
   Genes: fig|6666666.1032887.peg.897

11. ATP:D-tagatose-6-phosphate 1-phosphotransferase, EC 2.7.1.11, 2.7.1.144, 2.7.1.56
   ATP + D-Tagatose 6-phosphate <-> ADP + H+ + D-Tagatose 1,6-biphosphate  (cytosol_0)
   Genes: (unknown gene and (fig|6666666.1032887.peg.599)) or fig|6666666.1032887.peg.3004 or fig|6666666.1032887.peg.1574 or fig|6666666.1032887.peg.3911 or fig|6666666.1032887.peg.824

12. Galactitol-1-phosphate:NAD oxidoreductase, EC 1.1.1.-, 1.1.1.251
   NAD + Galactitol 1-phosphate <-> NADH + H+ + D-Tagatose 6-phosphate  (cytosol_0)
   Genes: fig|6666666.1032887.peg.1817 or fig|6666666.1032887.peg.1817

13. a-galactosidase (stachyose), EC 3.2.1.22
   H2O + Stachyose -> Galactose + Melitose  (cytosol_0)
   Genes: fig|6666666.1032887.peg.1999 or fig|6666666.1032887.peg.2971 or fig|6666666.1032887.peg.3028 or fig|6666666.1032887.peg.1533 or fig|6666666.1032887.peg.1991 or fig|6666666.1032887.peg.1023

14. Raffinose galactohydrolase, EC 3.2.1.22
   H2O + Melitose -> Sucrose + Galactose  (cytosol_0)
   Genes: fig|6666666.1032887.peg.1533 or fig|6666666.1032887.peg.3028 or fig|6666666.1032887.peg.1991 or fig|6666666.1032887.peg.1999 or fig|6666666.1032887.peg.2971 or fig|6666666.1032887.peg.1023

15. sucrose glucohydrolase, EC 3.2.1.10, 3.2.1.20, 3.2.1.48
   H2O + Sucrose -> D-Glucose + D-Fructose  (cytosol_0)
   Genes: fig|6666666.1032887.peg.2887

16. rxn03838, EC 3.2.1.22
   H2O + Manninotriose -> Galactose + Melibiose  (cytosol_0)
   Genes: fig|6666666.1032887.peg.1533 or fig|6666666.1032887.peg.3028 or fig|6666666.1032887.peg.1991 or fig|6666666.1032887.peg.1999 or fig|6666666.1032887.peg.2971 or fig|6666666.1032887.peg.1023